One subsystem of iHN637_Fructose (FrekMown/chemocobra), a genome-scale metabolic model of an organism or community that the file does not name: 3 reactions and 13 genes.
The model file names no subsystems; reactions are grouped by the subsystem or pathway that their identifiers have in BiGG, VMH, KEGG or MetaCyc, so a group may be only a fragment of its pathway.

reaction | equation | compartment | EC | gene rule | PMID
Allantoinase | Allantoin + H2O => Allantoate + H+ | cytosol | 3.5.2.5 | CLJU_RS07520 or CLJU_RS07515 | -
Carbamate kinase | ATP + CO2 + Ammonium <=> ADP + Carbamoyl phosphate + 2 H+ | cytosol | 2.7.2.2 | CLJU_RS13830 or CLJU_RS20965 or CLJU_RS04585 or CLJU_RS07500 or CLJU_RS11590 or CLJU_RS11705 | -
Nitrogenase | 16 ATP + 4 Ferredoxin (reduced form 4:2) + 16 H2O + Nitrogen => 16 ADP + 4 Ferredoxin (oxidized form 4:2) + Hydrogen + 6 H+ + 2 Ammonium + 16 Phosphate | cytosol | - | (CLJU_RS11565 or CLJU_RS02415) and (nifH [CLJU_RS02400] or nifH [CLJU_RS11570]) and (CLJU_RS02420 or CLJU_RS11560) | -

Subsystem: Nitrogen metabolism